A KEGG organism pathway
Organism: Acidovorax carolinensis P4 (Prokaryotes > Bacteria > Betaproteobacteria > Acidovorax)
Derived from the reference map by orthology, which does not show that the pathway is active here.

[Reaction sequence 1]
Step 1: L-Glutamate => N-Acetyl-L-glutamate. Acetyl-CoA + L-Glutamate <=> CoA + N-Acetyl-L-glutamate (R00259, EC 2.3.1.1). Catalysed by glutamate N-acetyltransferase / amino-acid N-acetyltransferase: CBP36_15500; amino-acid N-acetyltransferase: CBP36_10725.
Step 2: N-Acetyl-L-glutamate => N-Acetyl-L-glutamate 5-phosphate. ATP + N-Acetyl-L-glutamate <=> ADP + N-Acetyl-L-glutamate 5-phosphate (R02649, EC 2.7.2.8). Catalysed by acetylglutamate kinase: CBP36_03095.
Step 3: N-Acetyl-L-glutamate 5-phosphate => N-Acetyl-L-glutamate 5-semialdehyde. N-Acetyl-L-glutamate 5-semialdehyde + Orthophosphate + NADP+ <=> N-Acetyl-L-glutamate 5-phosphate + NADPH + H+ (R03443, EC 1.2.1.38). Catalysed by N-acetyl-gamma-glutamyl-phosphate reductase: CBP36_18730.
Step 4: N-Acetyl-L-glutamate 5-semialdehyde => N-Acetylornithine. N-Acetylornithine + 2-Oxoglutarate <=> N-Acetyl-L-glutamate 5-semialdehyde + L-Glutamate (R02283, EC 2.6.1.11). Catalysed by acetylornithine/N-succinyldiaminopimelate aminotransferase: CBP36_05245.
Step 5: N-Acetylornithine => L-Ornithine. N-Acetylornithine + H2O <=> Acetate + L-Ornithine (R00669, EC 3.5.1.16). Catalysed by acetylornithine deacetylase: CBP36_02305. Alternatively: N-Acetylornithine + L-Glutamate <=> L-Ornithine + N-Acetyl-L-glutamate (R02282, EC 2.3.1.35). Catalysed by glutamate N-acetyltransferase / amino-acid N-acetyltransferase: CBP36_15500.

[Reaction sequence 2]
Step 1: Carbamoyl phosphate + L-Ornithine => L-Citrulline. Carbamoyl phosphate + L-Ornithine <=> Orthophosphate + L-Citrulline (R01398, EC 2.1.3.3). Catalysed by ornithine carbamoyltransferase: CBP36_05240.
Step 2: L-Citrulline + L-Aspartate => N-(L-Arginino)succinate. ATP + L-Citrulline + L-Aspartate <=> AMP + Diphosphate + N-(L-Arginino)succinate (R01954, EC 6.3.4.5). Catalysed by argininosuccinate synthase: CBP36_12285.
Step 3: N-(L-Arginino)succinate => L-Arginine + Fumarate. N-(L-Arginino)succinate <=> Fumarate + L-Arginine (R01086, EC 4.3.2.1). Catalysed by argininosuccinate lyase: CBP36_14510.

[Reaction sequence 3 (genes listed for only part of it)]
Step 1: Ammonia => L-Glutamine. ATP + L-Glutamate + Ammonia <=> ADP + Orthophosphate + L-Glutamine (R00253, EC 6.3.1.2). Catalysed by glutamine synthetase: CBP36_13180.
Step 2: L-Glutamine => Carbamoyl phosphate. 2 ATP + L-Glutamine + HCO3- + H2O <=> 2 ADP + Orthophosphate + L-Glutamate + Carbamoyl phosphate (R00575, EC 6.3.5.5). Catalysed by carbamoyl-phosphate synthase large subunit: carB (CBP36_12935); carbamoyl-phosphate synthase small subunit: CBP36_12940.
Step 3: Carbamoyl phosphate => L-Citrulline. Reaction R01398 (CBP36_05240), as in step 1 of reaction sequence 2.
Step 4: L-Citrulline => N-(L-Arginino)succinate. Reaction R01954 (CBP36_12285), as in step 2 of reaction sequence 2.
Step 5: N-(L-Arginino)succinate => L-Arginine. Reaction R01086 (CBP36_14510), as in step 3 of reaction sequence 2.
Step 6: L-Arginine => CO2 + Ammonia. Reaction R13308. No gene is listed for this step.

[Further reactions]
- N-Acetyl-L-citrulline => L-Citrulline. N-Acetyl-L-citrulline + H2O <=> Acetate + L-Citrulline (R09107, EC 3.5.1.16). Catalysed by acetylornithine deacetylase: CBP36_02305.
- L-Arginine => L-Ornithine + Urea. L-Arginine + H2O <=> L-Ornithine + Urea (R00551, EC 3.5.3.1). Catalysed by arginase: CBP36_17880.
- L-Glutamate <=> Ammonia. L-Glutamate + NAD+ + H2O <=> 2-Oxoglutarate + Ammonia + NADH + H+ (R00243, EC 1.4.1.3). Catalysed by glutamate dehydrogenase (NAD(P)+): CBP36_00775.
- L-Glutamate <=> Ammonia. L-Glutamate + NADP+ + H2O <=> 2-Oxoglutarate + Ammonia + NADPH + H+ (R00248, EC 1.4.1.3, 1.4.1.4). Catalysed by glutamate dehydrogenase (NAD(P)+): CBP36_00775; glutamate dehydrogenase (NADP+): CBP36_13785.
- L-Glutamine => Ammonia. L-Glutamine + H2O <=> L-Glutamate + Ammonia (R00256, EC 6.3.5.5). Catalysed by carbamoyl-phosphate synthase large subunit: carB; carbamoyl-phosphate synthase small subunit: CBP36_12940.
- Urea => Ammonia + HCO3-. Urea + 2 H2O <=> HCO3- + 2 Ammonia (R13420, EC 3.5.1.5). Catalysed by urease subunit alpha: CBP36_04815; urease subunit beta: CBP36_04820; urease subunit gamma: CBP36_04830.
- 2-Oxoglutarate => L-Glutamate. L-Alanine + 2-Oxoglutarate <=> Pyruvate + L-Glutamate (R00258, EC 2.6.1.2). Catalysed by alanine-synthesizing transaminase: CBP36_14140.

[Compounds on the reference map, across all species]
CO2; Ammonia; L-Glutamate; 2-Oxoglutarate; L-Aspartate; L-Arginine; L-Glutamine; L-Ornithine; Urea; Fumarate; Carbamoyl phosphate; L-Citrulline; N-Acetylornithine; N-Acetyl-L-glutamate; Urea-1-carboxylate; N-Acetyl-L-glutamate 5-semialdehyde; N-(L-Arginino)succinate; N-Acetyl-L-glutamate 5-phosphate; N-Acetyl-L-citrulline; LysW-L-glutamate; LysW-L-glutamyl 5-phosphate; LysW-L-glutamate 5-semialdehyde; LysW-L-ornithine

This pathway is Arginine biosynthesis - Acidovorax carolinensis P4.
KEGG pathway acip00220
Class: Metabolism > Amino acid metabolism

[Modules complete in this genome]
- Ornithine biosynthesis, glutamate => ornithine (M00028)
- Arginine biosynthesis, ornithine => arginine (M00844)

[Related pathways]
- Citrate cycle (TCA cycle); Pyrimidine metabolism; Alanine, aspartate and glutamate metabolism; Arginine and proline metabolism; D-Amino acid metabolism; Nitrogen metabolism
